Path2Models BMID000000141458: Isoquinoline alkaloid biosynthesis
Organism: Campylobacter jejuni subsp. doylei (strain ATCC BAA-1458 / RM4099 / 269.97)
2 reactions and 2 genes.
The model assigns no subsystems; reactions are grouped by the KEGG pathway of their KEGG reaction, so a group may be only a fragment of its pathway. Arrows are two-way because the pipeline did not curate directions.

reaction | equation | compartment | EC | gene rule | PMID
MNXR32524_i: L-tyrosine:2-oxoglutarate aminotransferase | 2-oxoglutarate + L-tyrosine zwitterion <=> 3-(4-hydroxyphenyl)pyruvate + L-glutamate | intracellular | 2.6.1.1, 2.6.1.5, 2.6.1.57, 2.6.1.9 | JJD26997_1250 or JJD26997_1646 | -
MNXR14134_i: L-Tyrosine:oxygen oxidoreductase (deaminating) | H(+) + H2O + dioxygen + L-tyrosine zwitterion <=> H(+) + NH4(+) + 3-(4-hydroxyphenyl)pyruvate + hydrogen peroxide | intracellular | 1.4.3.2 | JJD26997_1250 or JJD26997_1646 | -